Aminobenzoate degradation in Prevotella sp. UBA641 (metagenomic species pangenome msp_1263c)
Subsystem of Gut microbiome atlas model msp_1263c, a genome-scale metabolic model of Prevotella sp. UBA641 (metagenomic species pangenome msp_1263c). It holds 3 reactions.
The model file names no subsystems; reactions are grouped by the subsystem or pathway that their identifiers have in BiGG, VMH, KEGG or MetaCyc, so a group may be only a fragment of its pathway.

1. 4-Nitrophenyl phosphate phosphohydrolase, EC 3.1.3.1, 3.1.3.2, 3.1.3.41
   H2O + 4-Nitrophenyl phosphate => Phosphate + H+ + PNP  (cytosol)

2. Acylamide aminohydrolase, EC 3.5.1.4
   H2O + Benzamide => NH3 + Benzoate  (cytosol)

3. Nitrile aminohydrolase, EC 3.5.5.1
   2 H2O + Cyanobenzene <=> NH3 + Benzoate  (cytosol)